1382927.3 (emmamglass/Bacterial_Pathogens_GENRE_Database): Glycerolipid metabolism
Organism: Helicobacter pylori oki898
5 reactions and 6 genes.
The model file names no subsystems; reactions are grouped by the subsystem or pathway that their identifiers have in BiGG, VMH, KEGG or MetaCyc, so a group may be only a fragment of its pathway.
Identifiers like hpyb:HPOKI102_03530 are KEGG genes, often of other species, which seem to stand in for this genome's matching genes.

- Diglucosyl-diacylglycerol + Phosphatidylglycerol <=> Glycerophosphoglycoglycerolipid + 1,2-Diacyl-sn-glycerol in the cytosol. Phosphatidylglycerol:Membrane-Derived-Oligosaccharide-D-Glucose Glycerophosphotransferase (EC 2.7.8.20), encoded by vrm:44547418_00016.
- 1,2-Diacyl-sn-glycerol + ATP <=> ADP + H+ + 1,2-diacyl-sn-glycerol 3-phosphate in the cytosol. ATP:1,2-diacylglycerol 3-phosphotransferase (EC 2.7.1.107), encoded by hpyb:HPOKI102_03530.
- CoA + 2 H+ + 1,2-diacyl-sn-glycerol 3-phosphate <=> 1-Acyl-sn-glycerol 3-phosphate + Acyl-CoA in the cytosol. Acyl-Coa:1-Acyl-Sn-Glycerol-3-Phosphate 2-O-Acyltransferase (EC 2.3.1.51), encoded by hpyc:HPOKI112_07135.
- Acyl-CoA + H+ + Glycerol-3-phosphate <=> 1-Acyl-sn-glycerol 3-phosphate + CoA in the cytosol. acyl-CoA:sn-glycerol-3-phosphate 1-O-acyltransferase (EC 2.3.1.15), encoded by hpyb:HPOKI102_07625 or hpyj:HPOKI898_01305.
- UDP-glucose + 1,2-Diacyl-sn-glycerol <=> Glcbeta1->3acyl2Gro + UDP in the cytosol. UDPglucose:1,2-diacylglycerol 3-D-glucosyltransferase (EC 2.4.1.157, 2.4.1.336), encoded by mpz:Marpi_0366.